beta-Alanine metabolism in Candidatus Kinetoplastibacterium crithidii (ex Angomonas deanei ATCC 30255)
Subsystem of Path2Models BMID000000142455, a genome-scale metabolic model of Candidatus Kinetoplastibacterium crithidii (ex Angomonas deanei ATCC 30255). It holds 1 reaction and 1 gene.
The model assigns no subsystems; reactions are grouped by the KEGG pathway of their KEGG reaction, so a group may be only a fragment of its pathway. Arrows are two-way because the pipeline did not curate directions.

1. (R)-Pantoate:beta-alanine ligase (AMP-forming), EC 6.3.2.1
   H(+) + diphosphate(3-) + AMP + (R)-pantothenate <=> beta-alanine zwitterion + ATP + (R)-pantoate  (intracellular)
   Genes: CKCE_0484